Cardiolipin Biosynthesis CL(13:0/17:0/22:0/a-25:0) (SMP0195324)

Organism: Homo sapiens
Category: Metabolite Pathway / Metabolic

Description
Cardiolipin (CL) is an important component of the inner mitochondrial membrane where it constitutes about 20% of the total lipid composition. It is essential for the optimal function of numerous enzymes that are involved in mitochondrial energy metabolism (Wikipedia). Cardiolipin biosynthesis occurs mainly in the mitochondria, but there also exists an alternative synthesis route for CDP-diacylglycerol that takes place in the endoplasmic reticulum. This second route may supplement this pathway. All membrane-localized enzymes are coloured dark green in the image. First, dihydroxyacetone phosphate (or glycerone phosphate) from glycolysis is used by the cytosolic enzyme glycerol-3-phosphate dehydrogenase [NAD(+)] to synthesize sn-glycerol 3-phosphate. Second, the mitochondrial outer membrane enzyme glycerol-3-phosphate acyltransferase esterifies an acyl-group to the sn-1 position of sn-glycerol 3-phosphate to form 1-acyl-sn-glycerol 3-phosphate (lysophosphatidic acid or LPA). Third, the enzyme 1-acyl-sn-glycerol-3-phosphate acyltransferase converts LPA into phosphatidic acid (PA or 1,2-diacyl-sn-glycerol 3-phosphate) by esterifying an acyl-group to the sn-2 position of the glycerol backbone. PA is then transferred to the inner mitochondrial membrane to continue cardiolipin synthesis. Fourth, magnesium-dependent phosphatidate cytidylyltransferase catalyzes the conversion of PA into CDP-diacylglycerol. Fifth, CDP-diacylglycerol--glycerol-3-phosphate 3-phosphatidyltransferase synthesizes phosphatidylglycerophosphate (PGP). Sixth, phosphatidylglycerophosphatase and protein-tyrosine phosphatase dephosphorylates PGP to form phosphatidylglycerol (PG). Last, cardiolipin synthase catalyzes the synthesis of cardiolipin by transferring a phosphatidyl group from a second CDP-diacylglycerol to PG. It requires a divalent metal cation cofactor.

References
PMID 16678169, PMID 21173190, PMID 22409430, PMID 18238778, PMID 16460752, PMID 24549054, PMID 7772607, PMID 14702039, PMID 17974005